Mergem of iBsu1103 translated to bigg (mergem v1.1.0) (felipeg210303/GEMcompare): genome-scale metabolic model of an organism or community that the file does not name
File mergem_iBsu1103_trans_bigg.xml in the GitHub repository felipeg210303/GEMcompare.

The model has 1925 reactions, 1625 metabolites and 1108 genes. Metabolites by compartment: cytosol 1138, extracellular 487.

Subsystems (reactions, genes):
- Reactions with no subsystem: 1681, 1108
- Exchange and demand reactions: 244, 0

Biomass reaction Biomass: 105 H2O_H2O + 105.003 ATP_C10H13N5O13P3 + 0.01822 NAD+_C21H26N7O14P2 + 0.0002367 NADPH_C21H27N7O17P3 + 0.001053 NADP+_C21H26N7O17P3 + 0.000127618 CoA_C21H33N7O16P3S + 0.0008548 Pyrophosphate_H2O7P2 + 0.005253 AMP_C10H13N5O7P + 0.0002215 GDP_C10H13N5O11P2 + 0.0004883 GTP_C10H13N5O14P3 + 0.001153 CMP_C9H13N3O8P + 0.0006105 CTP_C9H13N3O14P3 + 0.002983 Calcium_Ca + 0.0002924 CDP_C9H13N3O11P2 + 0.0005939 GMP_C10H13N5O8P + 0.000206831 10-Formyltetrahydrofolate_C20H21N7O7 + 0.6576 Potassium_K + 0.09474 Magnesium_Mg + 0.003209 Fe3+_Fe + 0.00014977 mql7 + 0.026 DNA_C15H23O13P2R3 + 0.0655 mRNA + 0.5284 Protein + 0.000273109 Acyl-carrier protein + 0.2242 Cell wall of B. subtilis + 0.0304 Lipoteichoic acid content + 0.076 Lipid composition of B. subtilis => 104.997 ADP_C10H13N5O10P2 + 104.987 Orthophosphate_HO4P + Biomass + 0.000273109 Apo-[acyl-carrier-protein]_HOR